Phospholipid Biosynthesis CL(14:1(11Z)/26:0/14:1(11Z)/26:0) (PW755112)

Organism: Escherichia coli
Category: Metabolic

Reactions among these elements
1. Dihydroxyacetone phosphate + Hydrogen Ion + NADPH => NADP + Glycerol 3-phosphate; enzyme: glycerol-3-phosphate dehydrogenase (aerobic) (gpsA)

Proteins
Glycerol-3-phosphate dehydrogenase [NAD(P)+] (gpsA, P0A6S7); Glycerol-3-phosphate acyltransferase (plsB, P0A7A7); 1-acyl-sn-glycerol-3-phosphate acyltransferase (plsC, P26647); Phosphatidate cytidylyltransferase (cdsA, P0ABG1); CDP-diacylglycerol--serine O-phosphatidyltransferase (pssA, P23830); Phosphatidylserine decarboxylase proenzyme (psd, P0A8K1); CDP-diacylglycerol--glycerol-3-phosphate 3-phosphatidyltransferase (pgsA, P0ABF8); Phosphatidylglycerophosphatase B (pgpB, P0A924); Phosphatidylglycerophosphatase A (pgpA, P18200); Cardiolipin synthase C (clsC, P75919)

Metabolites
Carbon dioxide; CDP-DG(14:1(11Z)/26:0); Coenzyme A; Cytidine monophosphate; Cytidine triphosphate; DG(14:1(11Z)/26:0/0:0); Dihydroxyacetone phosphate; Ethanolamine; Glycerol 3-phosphate; Hexacosanoyl-CoA ; Hydrogen Ion; L-Serine; LysoPA(14:1(11Z)/0:0); NADP; NADPH; PG(14:1(11Z)/26:0); PGP(14:1(11Z)/26:0); Phosphate; Pyrophosphate; Water

Description
Phospholipids are membrane components in E. coli. The major phospholipids of E. coli are phosphatidylethanolamine, phosphatidylglycerol and cardiolipin. All phospholipids contain sn-glycerol-3-phosphate esterified with fatty acids at the sn-1 and sn-2 positions. The reaction starts from a glycerone phosphate (dihydroxyacetone phosphate) produced in glycolysis. The glycerone phosphate is transformed to a sn-glycerol 3-phosphate (glycerol 3 phosphate) by NADPH driven glycerol-3-phosphate dehydrogenase. Sn-glycerol 3-phosphate is transformed to a 1-acyl-sn-glycerol 3-phosphate(1-oleyl-2-lyso-phosphatidate , 1-palmitoylglycerol 3-phosphate , 1-stearoyl-sn-glycerol 3-phosphate). This can be achieve by a sn-glycerol-3-phosphate 1-0-acyltransferase that interacts either with a long-chain acyl-CoA or with an acyl-[acp]. The 1-acyl-sn-glycerol 3-phosphate is transformed into a 1,2-diacyl-sn-glycerol 3-phosphate through a 1-acylglycerol-3-phosphate O-acyltransferase. This compound is then converted into a CPD-diacylglycerol through a CTP (phosphatidate cytididyltransferase. CPD-diacylglycerol can be transformed either to a L-1-phosphatidylserine or a L-1-phosphatidylglycerol-phosphate through a phosphatidylserine synthase or a phosphatidylglycerophosphate synthase respectively. The L-1-phosphatidylserine transforms into L-1-phosphatidylethanolamine through a phosphatidylserine decarboxylase, o the other hand L-1-phosphatidylglycerol-phosphate gets transformed into a L-1-phosphatidyl-glycerol through a phosphatidylglycerophosphatase. These 2 products combines produce a cardiolipin and a ethanolamine. The L-1 phosphatidyl-glycerol can also interact with cardiolipin synthase resulting in a glycerol and a cardiolipin.

References
PMID 26443744